Synthesis and degradation of ketone bodies in Prevotella sp. CAG:520 (metagenomic species pangenome msp_0123)
Subsystem of Gut microbiome atlas model msp_0123, a genome-scale metabolic model of Prevotella sp. CAG:520 (metagenomic species pangenome msp_0123). It holds 3 reactions.
The model file names no subsystems; reactions are grouped by the subsystem or pathway that their identifiers have in BiGG, VMH, KEGG or MetaCyc, so a group may be only a fragment of its pathway.

1. (S)-3-Hydroxy-3-methylglutaryl-CoA acetoacetate-lyase, EC 4.1.3.4
   HMG-CoA <-> Acetyl-CoA + Acetoacetate  (cytosol)

2. Succinyl-CoA:3-oxo-acid CoA-transferase, EC 2.8.3.5
   Succinyl-CoA + Acetoacetate <-> Succinate + Acetoacetyl-CoA  (cytosol)

3. (R)-3-Hydroxybutanoate:NAD+ oxidoreductase, EC 1.1.1.30
   NAD + (R)-3-Hydroxybutanoate <-> NADH + H+ + Acetoacetate  (cytosol)